AGORA2 Bacillus cereus BDRD ST196: Folate metabolism
Organism: Bacillus cereus BDRD ST196
29 reactions and 41 genes.

reaction | equation | compartment | EC | gene rule | PMID
ADCS: 4-amino-4-deoxychorismate synthase | chorismate + L-glutamine => 4-amino-4-deoxychorismate + L-glutamate | cytosol | 2.6.1.85 | 526976.3.2952_21.peg or 526976.3.2953_22.peg | -
ADCL: 4-aminobenzoate synthase | 4-amino-4-deoxychorismate => 4-Aminobenzoate + H+ + Pyruvate | cytosol | 4.1.3.38 | 526976.3.2951.peg | -
DHPS: dihydropteroate synthase | 2-Amino-4-hydroxy-6-hydroxymethyl-7,8-dihydropteridine + 4-Aminobenzoate => Dihydropteroate + H2O | cytosol | 2.5.1.15 | (BCERE0014_RS00120 or WP_033708694.1) or (WP_002030768.1 or WP_002032791.1) | -
DHFS: dihydrofolate synthase | ATP + Dihydropteroate + L-glutamate => ADP + 7,8-Dihydrofolate + H+ + phosphate | cytosol | 6.3.2.12 | 526976.3.1092_11_19.peg | -
DHFOR2: dihydrofolate reductase | 7,8-Dihydrofolate + NADP+ <=> Folate + NADPH | cytosol | 1.5.1.3 | WP_002031690.1 or BCERE0014_RS09935 or BCERE0014_RS03115 | -
DHFR: Dihydrofolate Reductase | 7,8-Dihydrofolate + H+ + NADPH <=> NADP+ + 5,6,7,8-Tetrahydrofolate | cytosol | 1.5.1.3 | 526976.3.2917_12.peg or 526976.3.4473_12.peg | -
5MTHFGLUNFT: 5-Formyltetrahydrofolate:L-glutamate N-formiminotransferase | 5-formyltetrahydrofolate(2-) + L-glutamate <=> H+ + N-Formyl-L-glutamate + 5,6,7,8-Tetrahydrofolate | cytosol | - | BCERE0014_RS17840 or WP_002033781.1 | -
FPGS_tm: TetrahydrofolateL-glutamate gamma-ligase (ADP-forming) | ATP + L-glutamate + 5,6,7,8-Tetrahydrofolate => ADP + H+ + phosphate + Tetrahydrofolyl-[Glu](2) | cytosol | 6.3.2.17 | 526976.3.1092_11_19.peg | -
FTHFL: Formate-Tetrahydrofolate Ligase | ATP + Formate + 5,6,7,8-Tetrahydrofolate => 10-Formyltetrahydrofolate + ADP + phosphate | cytosol | 6.3.2.17 | WP_002031556.1 or BCERE0014_RS09420 | -
FPGS7: Folylpolyglutamate Synthetase (10Fthf) | 10-Formyltetrahydrofolate + ATP + 4 L-glutamate => 10-formyltetrahydrofolate-[Glu](5) + ADP + 3 H2O + H+ + phosphate | cytosol | 6.3.2.17 | BCERE0014_RS20505 and BCERE0014_RS20505 | -
MTHFC: Methenyltetrahydrofolate Cyclohydrolase | H2O + 5,10-Methenyltetrahydrofolate <=> 10-Formyltetrahydrofolate + H+ | cytosol | 3.5.4.9 | (WP_002031556.1 or BCERE0014_RS09420) or (BCERE0014_RS18925 and BCERE0014_RS18925) | -
GLUFORT: Glutamate formiminotransferase (EC 2.1.2.5) @ Glutamate formyltransferase | 5-Formiminotetrahydrofolate + L-glutamate <=> N-Formimidoyl-L-glutamate + H+ + 5,6,7,8-Tetrahydrofolate | cytosol | 2.1.2.5 | BCERE0014_RS17840 or WP_002033781.1 | -
GLYCL: Glycine Cleavage System | Glycine + NAD+ + 5,6,7,8-Tetrahydrofolate => CO2 + 5,10-Methylenetetrahydrofolate + NADH + Ammonium | cytosol | 2.1.2.10 | WP_012260224.1 or BCERE0014_RS01420 | -
METFR: methylenetetrahydrofolate reductase NADPH2 | 5-Methyltetrahydrofolate + NADP+ <=> 2 H+ + 5,10-Methylenetetrahydrofolate + NADPH | cytosol | 1.5.1.20 | BCERE0014_RS19515 | -
MTHFD: Methylenetetrahydrofolate Dehydrogenase (NADP) | 5,10-Methylenetetrahydrofolate + NADP+ <=> 5,10-Methenyltetrahydrofolate + NADPH | cytosol | 1.5.1.5 | BCERE0014_RS18925 and BCERE0014_RS18925 | -
FOMETR: aminomethyltransferase | 5-formyltetrahydrofolate(2-) + H+ <=> H2O + 5,10-Methenyltetrahydrofolate | cytosol | - | BCERE0014_RS01420 or WP_012260224.1 | -
THFHL: rxn03005 | N2-Formyl-N1-(5-phospho-D-ribosyl)glycinamide + 2 H+ + 5,6,7,8-Tetrahydrofolate <=> N1-(5-Phospho-D-ribosyl)glycinamide + H2O + 5,10-Methenyltetrahydrofolate | cytosol | - | BCERE0014_RS01420 or WP_012260224.1 | -
FOLD3: dihydropteroate synthase | 2-Amino-4-hydroxy-6-hydroxymethyl-7,8-dihydropteridine diphosphate + 4-Aminobenzoate => Dihydropteroate + Diphosphate | cytosol | 2.5.1.15 | 526976.3.2950.peg | -
AKP1: alkaline phosphatase (Dihydroneopterin) | 7,8-dihydroneopterin 3-triphosphate(4-) + 3 H2O => Dihydroneopterin + 2 H+ + 3 phosphate | cytosol | 3.1.3.1 | WP_002033272.1 or WP_002030031.1 or WP_002029574.1 or BCERE0014_RS19940 or WP_002129815.1 or WP_002010780.1 or WP_002034486.1 or WP_002034084.1 or WP_002033567.1 or BCERE0014_RS15105 | -
DHNPA: dihydroneopterin aldolase | Dihydroneopterin => 2-Amino-4-hydroxy-6-hydroxymethyl-7,8-dihydropteridine + glycolaldehyde | cytosol | 4.1.2.25 | 526976.3.2949_7.peg | -
HPPK: 2-amino-4-hydroxy-6-hydroxymethyldihydropteridine diphosphokinase | 2-Amino-4-hydroxy-6-hydroxymethyl-7,8-dihydropteridine + ATP => 2-Amino-4-hydroxy-6-hydroxymethyl-7,8-dihydropteridine diphosphate + AMP + H+ | cytosol | 2.7.6.3 | 526976.3.2948.peg | -
DAPMDH: Meso-diaminopimelate D-dehydrogenase | meso-2,6-Diaminoheptanedioate + H2O + NADP+ <=> H+ + L-2-Amino-6-oxopimelate + NADPH + Ammonium | cytosol | 1.4.1.16 | 526976.3.3712.peg | -
DNTPPA: Dihydroneopterin triphosphate pyrophosphatase | 7,8-dihydroneopterin 3-triphosphate(4-) + H2O => Dihydroneopterin monophosphate + H+ + Diphosphate | cytosol | 3.6.1.- | - | -
DNMPPA: Dihydroneopterin monophosphate dephosphorylase | Dihydroneopterin monophosphate + H2O => Dihydroneopterin + phosphate | cytosol | 3.6.1.- | - | -
FTHFCL: 5-Formethyltetrahydrofolate Cyclo-Ligase | 5-formyltetrahydrofolate(2-) + ATP => ADP + 5,10-Methenyltetrahydrofolate + phosphate | cytosol | 6.3.3.2 | BCERE0014_RS19560 or WP_002034038.1 | -
r0120: GTP 7, 8-8, 9-Dihydrolase | GTP + H2O => Formamidopyrimidine nucleoside triphosphate | cytosol | 3.5.4.16 | BCERE0014_RS06830 or (BCERE0014_RS13825 or WP_002032904.1) | -
r0775: Formamidopyrimidine Nucleoside Triphosphate 7, 8-8, 9-Dihydrolase | Formamidopyrimidine nucleoside triphosphate + H2O => 2,5-Diaminopyrimidine nucleoside triphosphate + Formate + H+ | cytosol | 3.5.4.16 | BCERE0014_RS06830 or (WP_002032904.1 or BCERE0014_RS13825) | -
r0777: GTP 7, 8-8, 9-Dihydrolase | 2,5-Diaminopyrimidine nucleoside triphosphate => 2,5-Diamino-6-(5-triphosphoryl-3,4-trihydroxy-2-oxopentyl)- amino-4-oxopyrimidine | cytosol | 3.5.4.16 | BCERE0014_RS06830 or (WP_002032904.1 or BCERE0014_RS13825) | -
r0708: 2-Amino-4-Hydroxy-6- (Erythro-1, 2, 3-Trihydroxypropyl) Dihydropteridine Triphosphate 7, 8-8, 9-Dihydrolase | 7,8-dihydroneopterin 3-triphosphate(4-) + H2O => 2,5-Diamino-6-(5-triphosphoryl-3,4-trihydroxy-2-oxopentyl)- amino-4-oxopyrimidine | cytosol | 3.5.4.16 | BCERE0014_RS06830 or (BCERE0014_RS13825 or WP_002032904.1) | -